One subsystem of SRR9205757.asm1 (Gibbons-Lab/2021_microbiome_course_data), a genome-scale metabolic model of an organism or community that the file does not name: 3 reactions and 4 genes.
The model file names no subsystems; reactions are grouped by the subsystem or pathway that their identifiers have in BiGG, VMH, KEGG or MetaCyc, so a group may be only a fragment of its pathway.

reaction | equation | compartment | EC | gene rule | PMID
FNRR3 | Oxidized ferredoxin + Hydrogen → Reduced ferredoxin + 2 H+ | cytosol | - | k141_235_34 or k141_275_23 | -
NADH dehydrogenase (ubiquinone-8 & 3.5 protons) | 4.5 H+ [cytosol] + NADH [cytosol] + Ubiquinone-8 [cytosol] → 3.5 H+ [extracellular space] + NAD+ [cytosol] + Ubiquinol-8 [cytosol] | several | 1.6.5.3 | k141_235_33 and k141_235_34 and k141_235_35 | -
Succinyl-coA reductase (NADPH) | H+ + NADPH + Succinyl-CoA ⇌ CoA + NADP+ + Succinic semialdehyde | cytosol | 1.2.1.76 | - | -

Subsystem: Oxidoreduction of electron transfer metabolites